De Novo Triacylglycerol Biosynthesis TG(i-21:0/10:0/i-16:0) (SMP0040730, PW041634)

Organism: Homo sapiens
Category: Metabolite Pathway / Metabolic

Description:
A triglyceride (TG, triacylglycerol, TAG, or triacylglyceride) is an ester derived from glycerol and three fatty acids. Triglycerides are the main constituents of body fat in humans and other animals, as well as vegetable fat. They are also present in the blood to enable the bidirectional transference of adipose fat and blood glucose from the liver, and are a major component of human skin oils. (Wikipedia) De novo biosynthesis of triglycerides is also known as the phosphatidic acid pathway, and it is mainly associated with the liver and adipose tissue. All membrane-localized enzymes are coloured dark green in the image. First, dihydroxyacetone phosphate (or glycerone phosphate) from glycolysis is used by the cytosolic enzyme glycerol-3-phosphate dehydrogenase [NAD(+)] to synthesize sn-glycerol 3-phosphate. Second, the mitochondrial outer membrane enzyme glycerol-3-phosphate acyltransferase esterifies an acyl-group to the sn-1 position of sn-glycerol 3-phosphate to form 1-acyl-sn-glycerol 3-phosphate (lysophosphatidic acid or LPA). The next three steps are localized to the endoplasmic reticulum membrane. The enzyme 1-acyl-sn-glycerol-3-phosphate acyltransferase converts LPA into phosphatidic acid (1,2-diacyl-sn-glycerol 3-phosphate) by esterifying an acyl-group to the sn-2 position of the glycerol backbone. Next, magnesium-dependent phosphatidate phosphatase catalyzes the conversion of phosphatidic acid into diacylglycerol. Last, the enzyme diacylglycerol O-acyltransferase synthesizes triacylglycerol from diacylglycerol and a fatty acyl-CoA.

Reactions:
1. NADH + Dihydroxyacetone phosphate + Hydrogen Ion => NAD + Glycerol 3-phosphate; catalyst: Glycerol-3-phosphate dehydrogenase [NAD(+)], cytoplasmic (GPD1)
2. Isoheneicosanoyl-CoA + Glycerol 3-phosphate => Coenzyme A + LPA(i-21:0/0:0); catalyst: Glycerol-3-phosphate acyltransferase 1, mitochondrial (GPAM)
3. LPA(i-21:0/0:0) + Decanoyl-CoA => Coenzyme A + PA(i-21:0/10:0); catalyst: 1-acyl-sn-glycerol-3-phosphate acyltransferase alpha (AGPAT1)
4. PA(i-21:0/10:0) + Water => DG(i-21:0/10:0/0:0) + Phosphate; catalyst: Phosphatidate phosphatase LPIN1 (LPIN1)
5. Isohexadecanoyl-CoA + DG(i-21:0/10:0/0:0) => Coenzyme A + TG(i-21:0/10:0/i-16:0); catalyst: Diacylglycerol O-acyltransferase 1 (DGAT1)

Linked pathways:
Glycolysis via Dihydroxyacetone phosphate

Proteins:
Glycerol-3-phosphate acyltransferase 1, mitochondrial (GPAM, Q9HCL2); Glycerol-3-phosphate dehydrogenase [NAD(+)], cytoplasmic (GPD1, P21695); 1-acyl-sn-glycerol-3-phosphate acyltransferase alpha (AGPAT1, Q99943); Diacylglycerol O-acyltransferase 1 (DGAT1, O75907); Phosphatidate phosphatase LPIN1 (LPIN1, Q14693)

Metabolites:
Coenzyme A; DG(i-21:0/10:0/0:0); Decanoyl-CoA; Dihydroxyacetone phosphate; Glycerol 3-phosphate; Hydrogen Ion; Isoheneicosanoyl-CoA; Isohexadecanoyl-CoA; LPA(i-21:0/0:0); NAD; NADH; PA(i-21:0/10:0); Phosphate; TG(i-21:0/10:0/i-16:0); Water

References:
PMID 18238778, PMID 21873652, PMID 16214399, PMID 8944226, PMID 24549054, PMID 7772607, PMID 14702039, PMID 17974005